One subsystem of L_lactis_310 (DriesClose/Validation-PaRMMoSaHN), a genome-scale metabolic model of an organism or community that the file does not name: 49 reactions and 3 genes.

1. 2,5-dioxopentanoate:NADP+ 5-oxidoreductase, EC 1.2.1.3, 1.1.1.70
   H2O + NADP + 2,5-Dioxopentanoate <-> 2 H+ + 2-Oxoglutarate + NADPH  (cytosol)
   Genes: MAHDIM_12250

2. Acetaldehyde:NAD+ oxidoreductase, EC 1.2.1.3, 1.1.1.70
   H2O + NAD + Acetaldehyde -> 2 H+ + NADH + Acetate  (cytosol)
   Genes: MAHDIM_12250

3. 4-acetamidobutanoate amidohydrolase, EC 3.5.1.63
   Acetate + GABA <-> H2O + 4-Acetamidobutanoate  (cytosol)

4. N4-Acetylaminobutanal:NAD+ oxidoreductase, EC 1.2.1.3, 1.1.1.70
   H2O + NAD + N4-Acetylaminobutanal <-> 2 H+ + NADH + 4-Acetamidobutanoate  (cytosol)
   Genes: MAHDIM_12250

5. 5-Acetamidopentanoate amidohydrolase, EC 3.5.1.63
   H2O + 5-Acetamidopentanoate <-> Acetate + 5-Aminopentanoate  (cytosol)

6. 3-aminopropanal:NAD+ oxidoreductase, EC 1.2.1.3, 1.1.1.70
   2 H+ + NADH + beta-Alanine <-> H2O + NAD + 3-Aminopropanal  (cytosol)
   Genes: MAHDIM_12250

7. acetyl-CoA:putrescine N-acetyltransferase, EC 2.3.1.57
   Acetyl-CoA + Putrescine -> H+ + CoA + N-Acetylputrescine  (cytosol)
   Genes: MAHDIM_09100

8. N-Acetylputrescine:oxygen oxidoreductase(deaminating)(flavin-containing), EC 1.4.3.4, 1.4.3.9
   H2O + O2 + N-Acetylputrescine -> NH3 + H2O2 + N4-Acetylaminobutanal  (cytosol)
   Genes: MAHDIM_01715

9. D-Glyceraldehyde:NAD+ oxidoreductase, EC 1.2.1.3, 1.1.1.70
   H2O + NAD + D-Glyceraldehyde -> 2 H+ + NADH + Glycerate  (cytosol)
   Genes: MAHDIM_12250

10. 4-Aminobutyraldehyde:NAD+ oxidoreductase, EC 1.2.1.3, 1.1.1.70
   H2O + NADP + 4-Aminobutanal -> 2 H+ + NADPH + GABA  (cytosol)
   Genes: MAHDIM_12250

11. Tryptamine:oxygen oxidoreductase(deaminating)(flavin-containing), EC 1.4.3.4, 1.4.3.9
   H2O + O2 + Tryptamine -> NH3 + H2O2 + Indoleacetaldehyde  (cytosol)
   Genes: MAHDIM_01715

12. Indole-3-acetaldehyde:NAD+ oxidoreductase, EC 1.2.1.3, 1.1.1.70
   H2O + NAD + Indoleacetaldehyde <-> 2 H+ + NADH + Indoleacetate  (cytosol)
   Genes: MAHDIM_12250

13. Tyramine:oxygen oxidoreductase(deaminating)(flavin-containing), EC 1.4.3.4, 1.4.3.9
   H2O + O2 + Tyramine -> NH3 + H2O2 + 4-Hydroxyphenylacetaldehyde  (cytosol)
   Genes: MAHDIM_01715

14. Aminoacetone:oxygen oxidoreductase(deaminating)(flavin-containing), EC 1.4.3.4, 1.4.3.9
   H2O + O2 + Aminoacetone -> NH3 + H2O2 + 2-Oxopropanal  (cytosol)
   Genes: MAHDIM_01715

15. ALDEHYDE DEHYDROGENASE, EC 1.2.1.3, 1.1.1.70
   H2O + NAD + 2-Oxopropanal -> 2 H+ + Pyruvate + NADH  (cytosol)
   Genes: MAHDIM_12250

16. 4-[(1R)-2-Amino-1-hydroxyethyl]-1,2-benzenediol:oxygen oxidoreductase(deaminating)(flavin-containing), EC 1.4.3.4, 1.4.3.9
   H2O + O2 + Arterenol -> NH3 + H2O2 + 3,4-Dihydroxymandelaldehyde  (cytosol)
   Genes: MAHDIM_01715

17. 3,4-Dihydroxymandelaldehyde:NAD+ oxidoreductase, EC 1.2.1.3, 1.1.1.70
   H2O + NAD + 3,4-Dihydroxymandelaldehyde <-> 2 H+ + NADH + Dihydroxymandelic acid  (cytosol)
   Genes: MAHDIM_12250

18. 4-aminobutanal:NAD+ 1-oxidoreductase, EC 1.2.1.3, 1.1.1.70
   H2O + NAD + 4-Aminobutanal -> 2 H+ + NADH + GABA  (cytosol)
   Genes: MAHDIM_12250

19. Phenethylamine:oxygen oxidoreductase (deaminating), EC 1.4.3.4, 1.4.3.9
   H2O + O2 + Phenethylamine -> NH3 + H2O2 + alpha-Tolualdehyde  (cytosol)
   Genes: MAHDIM_01715

20. 5-Hydroxytryptamine:oxygen oxidoreductase(deaminating)(flavin-containing), EC 1.4.3.4, 1.4.3.9
   H2O + O2 + Serotonin -> NH3 + H2O2 + 5-Hydroxyindoleacetaldehyde  (cytosol)
   Genes: MAHDIM_01715

21. 5-Hydroxyindoleacetaldehyde:NAD+ oxidoreductase, EC 1.2.1.3, 1.1.1.70
   H2O + NAD + 5-Hydroxyindoleacetaldehyde <-> 2 H+ + NADH + 5-Hydroxyindoleacetate  (cytosol)
   Genes: MAHDIM_12250

22. 4-[(1R)-1-Hydroxy-2-(methylamino)ethyl]-1,2-benzenediol:oxygen oxidoreductase(deaminating)(flavin-containing), EC 1.4.3.4, 1.4.3.9
   H2O + O2 + L-Adrenaline -> H2O2 + Methanamine + 3,4-Dihydroxymandelaldehyde  (cytosol)
   Genes: MAHDIM_01715

23. 2-Propyn-1-al:NAD+ oxidoreductase, EC 1.2.1.3, 1.1.1.70
   H2O + NAD + 2-Propyn-1-al <-> 2 H+ + NADH + Propynoate  (cytosol)
   Genes: MAHDIM_12250

24. D-Glucuronolactone:NAD+ oxidoreductase, EC 1.2.1.3, 1.1.1.70
   2 H2O + NAD + Glucurone -> 3 H+ + NADH + D-Glucarate  (cytosol)
   Genes: MAHDIM_12250

25. 4-Trimethylammoniobutanal:NAD+ 1-oxidoreductase, EC 1.2.1.3, 1.1.1.70
   H2O + NAD + 4-Trimethylammoniobutanal <-> 2 H+ + NADH + gamma-butyrobetaine  (cytosol)
   Genes: MAHDIM_12250

26. (S)-Methylmalonate semialdehyde:NAD+ oxidoreductase, EC 1.2.1.3, 1.1.1.70
   H2O + NAD + 3-Oxo-2-methylpropanoate <-> 2 H+ + NADH + Methylmalonate  (cytosol)
   Genes: MAHDIM_12250

27. Imidazole acetaldehyde:NAD+ oxidoreductase, EC 1.2.1.3, 1.1.1.70
   H2O + NAD + Imidazole acetaldehyde <-> 2 H+ + NADH + 4-Imidazoleacetate  (cytosol)
   Genes: MAHDIM_12250

28. 4-(2-Aminoethyl)-1,2-benzenediol:oxygen oxidoreductase(deaminating)(flavin-containing), EC 1.4.3.4, 1.4.3.9
   H2O + O2 + Dopamine -> NH3 + H2O2 + Protocatechuatealdehyde  (cytosol)
   Genes: MAHDIM_01715

29. 3,4-Dihydroxyphenylacetaldehyde:NAD+ oxidoreductase, EC 1.2.1.3, 1.1.1.70
   H2O + NAD + Protocatechuatealdehyde <-> 2 H+ + NADH + Homoprotocatechuate  (cytosol)
   Genes: MAHDIM_12250

30. 3alpha,7alpha-Dihydroxy-5beta-cholestan-26-al:NAD+ oxidoreductase, EC 1.2.1.3, 1.1.1.70
   H2O + NAD + 3alpha,7alpha-Dihydroxy-5beta-cholestan-26-al <-> 2 H+ + NADH + 3alpha,7alpha-Dihydroxy-5beta-cholestanate  (cytosol)
   Genes: MAHDIM_12250

31. N-Methylhistamine:oxygen oxidoreductase (deaminating) (copper-containing), EC 1.4.3.4, 1.4.3.9
   H2O + O2 + 3-Methylhistamine -> NH3 + H2O2 + Methylimidazoleacetaldehyde  (cytosol)
   Genes: MAHDIM_01715

32. 3-Methoxytyramine:oxygen oxidoreductase (deaminating) (copper-containing), EC 1.4.3.4, 1.4.3.9
   H2O + O2 + 3-Methoxytyramine -> NH3 + H2O2 + 3-Methoxy-4-hydroxyphenylacetaldehyde  (cytosol)
   Genes: MAHDIM_01715

33. L-Normetanephrine:oxygen oxidoreductase (deaminating) (copper-containing), EC 1.4.3.4, 1.4.3.9
   H2O + O2 + L-Normetanephrine -> NH3 + H2O2 + 3-Methoxy-4-hydroxyphenylglycolaldehyde  (cytosol)
   Genes: MAHDIM_01715

34. 3-Methoxy-4-hydroxyphenylglycolaldehyde:NAD+ oxidoreductase, EC 1.2.1.3, 1.1.1.70
   H2O + NAD + 3-Methoxy-4-hydroxyphenylglycolaldehyde <-> 2 H+ + NADH + Vanillylmandelic acid  (cytosol)
   Genes: MAHDIM_12250

35. L-Metanephrine:oxygen oxidoreductase (deaminating) (flavin-containing), EC 1.4.3.4, 1.4.3.9
   H2O + O2 + L-Metanephrine -> H2O2 + Methanamine + 3-Methoxy-4-hydroxyphenylglycolaldehyde  (cytosol)
   Genes: MAHDIM_01715

36. 3-Hydroxykynurenamine:oxygen oxidoreductase(deaminating)(flavin-containing), EC 1.4.3.4, 1.4.3.9
   O2 + 3-Hydroxykynurenamine -> NH3 + H2O2 + Quinoline-4,8-diol  (cytosol)
   Genes: MAHDIM_01715

37. 5-Hydroxykynurenamine:oxygen oxidoreductase(deaminating)(flavin-containing), EC 1.4.3.4, 1.4.3.9
   O2 + 5-Hydroxykynurenamine -> NH3 + H2O2 + Quinoline-4,6-diol  (cytosol)
   Genes: MAHDIM_01715

38. Chloroacetaldehyde:NAD+ oxidoreductase, EC 1.2.1.3, 1.1.1.70
   H2O + NAD + 2-Chloroethanal <-> 2 H+ + NADH + Chloroacetic acid  (cytosol)
   Genes: MAHDIM_12250

39. Aldehyde:NAD+ oxidoreductase, EC 1.2.1.3, 1.1.1.70
   H2O + NAD + Perillaldehyde <-> 2 H+ + NADH + Perillic acid  (cytosol)
   Genes: MAHDIM_12250

40. Spermidine acetyltransferase, EC 2.3.1.57
   Acetyl-CoA + Spermidine -> H+ + CoA + N1-Acetylspermidine  (cytosol)
   Genes: MAHDIM_09100

41. Spermidine acetyltransferase (N8), EC 2.3.1.57
   Acetyl-CoA + Spermidine -> H+ + CoA + N8-Acetylspermidine  (cytosol)
   Genes: MAHDIM_09100

42. diamine transaminase, EC 2.3.1.57
   Acetyl-CoA + Spermine -> H+ + CoA + N1-Acetylspermine  (cytosol)
   Genes: MAHDIM_09100

43. Spermidine acetyltransferase (spermine), EC 2.3.1.57
   2 Acetyl-CoA + Spermine -> 2 H+ + 2 CoA + N1,N12-Diacetylspermine  (cytosol)
   Genes: MAHDIM_09100

44. 1-octanal dehydrogenase (NAD+), EC 1.2.1.3, 1.1.1.70
   H2O + NAD + octanal <-> 2 H+ + NADH + octanoate  (cytosol)
   Genes: MAHDIM_12250

45. fatty aldehyde dehydrogenase, EC 1.2.1.3, 1.1.1.70
   H2O + NAD + 1-Octanal <-> 2 H+ + NADH + octanoate  (cytosol)
   Genes: MAHDIM_12250

46. didemethylcitalopram:oxygen oxidoreductase(deaminating)(flavin-containing), EC 1.4.3.4, 1.4.3.9
   H2O + O2 + Didemethylcitalopram -> NH3 + H2O2 + Citalopram aldehyde  (cytosol)
   Genes: MAHDIM_01715

47. Citalopram:oxygen oxidoreductase(deaminating)(flavin-containing), EC 1.4.3.4, 1.4.3.9
   H2O + O2 + Citalopram -> H2O2 + Citalopram aldehyde + (CH3)2NH  (cytosol)
   Genes: MAHDIM_01715

48. Demethylcitalopram:oxygen oxidoreductase(deaminating)(flavin-containing), EC 1.4.3.4, 1.4.3.9
   H2O + O2 + Demethylcitalopram -> H2O2 + Methanamine + Citalopram aldehyde  (cytosol)
   Genes: MAHDIM_01715

49. 3-Butyn-1-al:NAD+ oxidoreductase, EC 1.2.1.3, 1.1.1.70
   H2O + NAD + 3-Butyn-1-al <-> 2 H+ + NADH + 3-Butynoate  (cytosol)
   Genes: MAHDIM_12250

Genes: MAHDIM_12250, MAHDIM_09100, MAHDIM_01715

Subsystem: putrescine degradation III